Urea cycle in Staphylococcus aureus M0273
Subsystem of AGORA2 Staphylococcus aureus M0273, a genome-scale metabolic model of Staphylococcus aureus M0273, version 2.01. It holds 6 reactions and 7 genes.

- Acetyl-CoA + L-glutamate => N-acetyl-L-glutamate(2-) + Coenzyme A + proton in the cytosol. N-acetylglutamate synthase (EC 2.3.1.1), encoded by 1224925.3.999_19_1.peg or 1224925.3.999_19_1.peg.
- N(2)-acetyl-L-ornithine + Water <=> Acetate + Ornithine in the cytosol. Acetylornithine deacetylase, reversible (EC 3.5.1.14, 3.5.1.16), encoded by 1224925.3.1001.peg or 1224925.3.1718_8.peg.
- Carbamoyl phosphate + Ornithine <=> L-citrulline + proton + hydrogenphosphate in the cytosol. ornithine carbamoyltransferase (EC 2.1.3.3), encoded by 1224925.3.1980_21.peg or 1224925.3.746_21.peg.
- 2-acetamido-5-oxopentanoate + Nicotinamide adenine dinucleotide phosphate + hydrogenphosphate <=> N-acetyl-L-gamma-glutamyl phosphate(3-) + proton + Nicotinamide adenine dinucleotide phosphate - reduced in the cytosol. N-acetyl-g-glutamyl-phosphate reductase (EC 1.2.1.38), encoded by 1224925.3.998.peg.
- L-arginine + Water => Ornithine + Urea in the cytosol. Arginase (EC 3.5.3.1), encoded by B958_RS05420.
- S-Adenosylmethioninamine + Putrescine => 5-Methylthioadenosine + proton + Spermidine in the cytosol. Spermidine Synthase (EC 2.5.1.16), no gene assigned.